One subsystem of AGORA2 Photobacterium sp SKA34, a genome-scale metabolic model of Photobacterium sp SKA34, version 2.01: 9 reactions and 13 genes.
Reactions are grouped by the subsystem they have in other AGORA2 strains.

1. 1-pyrroline-5-carboxylate dehydrogenase, EC 1.5.1.12
   1-Pyrroline-5-carboxylate + 2 Water + Nicotinamide adenine dinucleotide → L-glutamate + proton + Nicotinamide adenine dinucleotide - reduced  (cytoplasm)
   Genes: Photobacterium_sp_SKA34__.RAST.CDS.3572

2. Glutamine Synthetase, EC 6.3.1.2
   ATP + L-glutamate + Ammonium → ADP + L-glutamine + proton + hydrogenphosphate  (cytoplasm)
   Genes: Photobacterium_sp_SKA34__.RAST.CDS.4620

3. glutaminase, EC 1.4.1.13, 1.4.7.1, 3.5.1.2, 3.5.1.38, 4.3.3.6, 6.3.4.2, 6.3.5.2, 6.3.5.4, 6.3.5.5
   L-glutamine + Water → L-glutamate + Ammonium  (cytoplasm)
   Genes: Photobacterium_sp_SKA34__.RAST.CDS.620 or Photobacterium_sp_SKA34__.RAST.CDS.511

4. Glutamate Decarboxylase, EC 4.1.1.15
   L-glutamate + proton → 4-Aminobutanoate + Carbon dioxide  (cytoplasm)
   Genes: Photobacterium_sp_SKA34__.RAST.CDS.512 or Photobacterium_sp_SKA34__.RAST.CDS.2149

5. glutamate dehydrogenase (NAD), EC 1.4.1.4
   L-glutamate + Water + Nicotinamide adenine dinucleotide → 2-Oxoglutarate + proton + Nicotinamide adenine dinucleotide - reduced + Ammonium  (cytoplasm)
   Genes: Photobacterium_sp_SKA34__.RAST.CDS.2306

6. D-alanine transaminase, EC 2.6.1.21
   2-Oxoglutarate + D-alanine ⇌ D-Glutamate + Pyruvate  (cytoplasm)
   Genes: Photobacterium_sp_SKA34__.RAST.CDS.2138

7. glutamate racemase, EC 5.1.1.3
   D-Glutamate ⇌ L-glutamate  (cytoplasm)
   Genes: Photobacterium_sp_SKA34__.RAST.CDS.4650

8. L-Glutamate:NADP+ oxidoreductase (transaminating), EC 1.4.1.13
   2 L-glutamate + Nicotinamide adenine dinucleotide phosphate ⇌ 2-Oxoglutarate + L-glutamine + proton + Nicotinamide adenine dinucleotide phosphate - reduced  (cytoplasm)
   Genes: (Photobacterium_sp_SKA34__.RAST.CDS.1385 or Photobacterium_sp_SKA34__.RAST.CDS.1382) and (Photobacterium_sp_SKA34__.RAST.CDS.1381 or Photobacterium_sp_SKA34__.RAST.CDS.1384)

9. 1-pyrroline-5-carboxylate dehydrogenase, EC 1.5.1.12
   L-Glutamate 5-semialdehyde + Water + Nicotinamide adenine dinucleotide → L-glutamate + 2 proton + Nicotinamide adenine dinucleotide - reduced  (cytoplasm)
   Genes: Photobacterium_sp_SKA34__.RAST.CDS.3572

Subsystem: Glutamate metabolism